Glyoxylate and dicarboxylate metabolism in Escherichia coli MP021017 4
Subsystem of AGORA2 Escherichia coli MP021017 4, a genome-scale metabolic model of Escherichia coli MP021017 4, version 2.01. It holds 18 reactions and 39 genes.

1. 2-Hydroxy-3-oxoadipate glyoxylate-lyase (carboxylating) (2H3OGL)
   2-Hydroxy-3-oxoadipate + CO2 <=> 2-Oxoglutarate + glyoxylate + H+  (cytosol)
   Genes: ECMP0210174_RS13480

2. glyoxalate carboligase (GLXCL), EC 4.1.1.47
   2 glyoxylate + H+ => 2-Hydroxy-3-oxopropanoate + CO2  (cytosol)
   Genes: WP_001688482.1 or ECMP0210174_RS03225
   MetaNetX MNXR2736

3. hydroxypyruvate isomerase (HPYRI), EC 5.3.1.22
   3-hydroxypyruvate <=> 2-Hydroxy-3-oxopropanoate  (cytosol)
   Genes: WP_000943556.1 or ECMP0210174_RS03230 or ECMP0210174_RS16205
   MetaNetX MNXR3014

4. tartronate semialdehyde reductase irreversible (TRSAR)
   2-Hydroxy-3-oxopropanoate + H+ + NADH => D-glycerate + NAD+  (cytosol)
   Genes: (ECMP0210174_RS18475 or ECMP0210174_RS03235 or WP_000765839.1 or WP_001303675.1) or (WP_001303675.1 or ECMP0210174_RS03235 or ECMP0210174_RS18475 or WP_000765839.1)

5. Glycerate Kinase (GLYCK2), EC 2.7.1.165, 2.7.1.31
   ATP + D-glycerate => D-Glycerate 2-phosphate + ADP + H+  (cytosol)
   Genes: ECMP0210174_RS14190 or WP_000789751.1 or ECMP0210174_RS09710
   KEGG R08572; MetaNetX MNXR100329

6. tartronate semialdehyde reductase, NADP (TRSARry), EC 1.1.1.60
   2-Hydroxy-3-oxopropanoate + H+ + NADPH <=> D-glycerate + NADP+  (cytosol)
   Genes: (WP_001303675.1 or ECMP0210174_RS18475 or ECMP0210174_RS03235 or WP_000765839.1) or (WP_000765839.1 or ECMP0210174_RS03235 or ECMP0210174_RS18475 or WP_001303675.1)
   MetaNetX MNXR6034

7. Glyoxylate Oxidase (GLXO1)
   glyoxylate + H2O + NAD+ => 2 H+ + NADH + oxalate(2-)  (cytosol)
   Genes: WP_001075690.1 or WP_000153502.1 or WP_000115944.1 or WP_001359414.1
   MetaNetX MNXR100304

8. Glyoxylate:NADP+ oxidoreductase (CoA-oxalylating) (GLXOR)
   CoA + glyoxylate + NADP+ <=> NADPH + oxalyl-CoA  (cytosol)
   Genes: WP_071590950.1

9. Glyoxylate synthase, reversible (GLXS), EC 2.3.3.9
   CoA + H+ + L-malate <=> Acetyl-CoA + glyoxylate + H2O  (cytosol)
   Genes: 1116060.3.4652_44.peg
   MetaNetX MNXR3388

10. Formate Dehydrogenase (FDH), EC 1.2.1.2
   Formate + NAD+ => CO2 + NADH  (cytosol)
   Genes: ECMP0210174_RS08625 or (ECMP0210174_RS08610 or ECMP0210174_RS08615) or ECMP0210174_RS08620 or ECMP0210174_RS08785 or (ECMP0210174_RS22890 or ECMP0210174_RS22885) or ECMP0210174_RS22875 or ECMP0210174_RS22880 or ECMP0210174_RS22895
   Rhea 15988; KEGG R00519; MetaNetX MNXR99475

11. Formamide hydro-lyase (FORAHL)
   Formamide <=> hydrogen cyanide + H2O  (cytosol)
   Genes: ECMP0210174_RS24390

12. Glycolaldehyde dehydrogenase (GCALDDr), EC 1.2.1.21
   glycolaldehyde + H2O + NAD+ <=> glycolate + 2 H+ + NADH  (cytosol)
   Genes: ECMP0210174_RS08305
   MetaNetX MNXR2565

13. lacaldehyde reductase (S-propane-1,2-diol forming) (LCARS), EC 1.1.1.77
   H+ + (S)-lactaldehyde + NADH <=> (S)-propane-1,2-diol + NAD+  (cytosol)
   Genes: (WP_000013588.1 or ECMP0210174_RS16615) or (WP_000013588.1 or ECMP0210174_RS16615)
   Rhea 15936; KEGG R02258; MetaNetX MNXR95714

14. Phosphoglycolate Phosphatase (PGLYCP), EC 3.1.3.18
   2-phosphonatoglycolate(3-) + H2O => glycolate + phosphate  (cytosol)
   Genes: ECMP0210174_RS19795 or WP_000032691.1
   MetaNetX MNXR4193

15. (R,R)-tartrate carboxy-lyase (D-glycerate-forming), irreversible (TARCGLYLi)
   H+ + L-tartrate => CO2 + D-glycerate  (cytosol)
   Genes: ECMP0210174_RS10825 and ECMP0210174_RS10825

16. L(+)-tartrate dehydratase (TARTD), EC 4.2.1.32
   L-tartrate => H2O + Oxaloacetate  (cytosol)
   Genes: ECMP0210174_RS18170 or ECMP0210174_RS18165
   MetaNetX MNXR8544

17. tartrate dehydrogenase (TARTRDH), EC 1.1.1.93
   NAD+ + L-tartrate <=> H+ + NADH + Oxaloglycolate  (cytosol)
   Genes: (ECMP0210174_RS10825 and ECMP0210174_RS10825) or (ECMP0210174_RS10825 or WP_001688680.1)
   MetaNetX MNXR93883

18. meso-Tartaric acid:NAD+ oxidoreductase (TARTRDH2), EC 1.1.1.93
   NAD+ + meso-Tartrate <=> H+ + NADH + Oxaloglycolate  (cytosol)
   Genes: (ECMP0210174_RS10825 and ECMP0210174_RS10825) or (ECMP0210174_RS10825 or WP_001688680.1)
   MetaNetX MNXR7120

Genes: ECMP0210174_RS13480, ECMP0210174_RS08625, ECMP0210174_RS08610, ECMP0210174_RS08615, ECMP0210174_RS08620, ECMP0210174_RS08785, ECMP0210174_RS22890, ECMP0210174_RS22885, ECMP0210174_RS22875, ECMP0210174_RS22880, ECMP0210174_RS22895, ECMP0210174_RS24390, ECMP0210174_RS08305, WP_001688482.1, ECMP0210174_RS03225, WP_001075690.1, WP_000153502.1, WP_000115944.1, WP_001359414.1, WP_071590950.1, 1116060.3.4652_44.peg, ECMP0210174_RS14190, WP_000789751.1, ECMP0210174_RS09710, WP_000943556.1, ECMP0210174_RS03230, ECMP0210174_RS16205, WP_000013588.1, ECMP0210174_RS16615, ECMP0210174_RS19795, WP_000032691.1, ECMP0210174_RS10825, ECMP0210174_RS18170, ECMP0210174_RS18165, WP_001688680.1, ECMP0210174_RS18475, ECMP0210174_RS03235, WP_000765839.1, WP_001303675.1